# Limonene and pinene degradation - Rhodococcus sp. M8
KEGG pathway rhmm00903
Organism: Rhodococcus sp. M8 (Prokaryotes > Bacteria > Actinomycetota > Rhodococcus)
The steps and any description are KEGG's general ones. This genome's genes are matched to them by orthology.
Only part of this genome's gene assignments is listed here.
Class: Metabolism > Metabolism of terpenoids and polyketides

[Reactions]
- Perillyl aldehyde => Perillic acid. Perillyl aldehyde + H2O + NAD+ <=> Perillic acid + NADH + H+ (R06366, EC 1.2.1.3). Catalysed by aldehyde dehydrogenase (NAD+): ISO16_22955.
